One subsystem of 4_gapfilling_aucome (AuReMe/MeneVal), a genome-scale metabolic model of an organism or community that the file does not name: 34 reactions and 18 genes.

1. (S)-3-Hydroxybutanoyl-CoA:NAD+ oxidoreductase
   (S)-3-hydroxybutanoyl-CoA + NAD+ <=> acetoacetyl-CoA + NADH + H+  (cytosol)
   Genes: (c2886) or (c4793) or (c2467)

2. Probable acetyl-CoA acetyltransferase
   2 acetyl-CoA <=> CoA + acetoacetyl-CoA  (cytosol)
   Genes: (c4792) or (c3441) or (c2887) or (c2767)

3. (S)-3-hydroxybutanoyl-CoA dehydrogenase
   (S)-3-hydroxybutanoyl-CoA <=> H2O + crotonyl-CoA  (cytosol)
   Genes: (c2886) or (c5023)

4. Long-chain-fatty-acid--CoA ligase
   oleate + CoA + ATP => AMP + diphosphate + oleoyl-CoA  (cytosol)
   Genes: (c2209) or (c3109)

5. Putative acyl-coa dehydrogenase
   oleoyl-CoA + an oxidized electron-transfer flavoprotein + H+ => (2E,9Z)-octadecenoyl-CoA + a reduced electron-transfer flavoprotein  (cytosol)
   Genes: (c0371) or (c2090) or (c5275) or (c2464)

6. Putative crotonase
   (2E,9Z)-octadecenoyl-CoA + H2O => (S)-3-hydroxy-(9Z)-octadecenoyl-CoA  (cytosol)
   Genes: (c2886) or (c4793) or (c5301) or (c5023)

7. RXN-17777
   NAD+ + (S)-3-hydroxy-(9Z)-octadecenoyl-CoA => NADH + H+ + 3-oxo-(9Z)-octadecenoyl-CoA  (cytosol)
   Genes: (c2886) or (c4793) or (c2467)

8. Probable 3-ketoacyl-CoA thiolase
   3-oxo-(9Z)-octadecenoyl-CoA + CoA => acetyl-CoA + (7Z)-hexadecenoyl-CoA  (cytosol)
   Genes: (c4792) or (c2887) or (c2767)

9. Probable acetyl-CoA acetyltransferase
   butanoyl-CoA + acetyl-CoA <=> 3-oxohexanoyl-CoA + CoA  (cytosol)
   Genes: (c3441) or (c2767) or (c4792) or (c2887)

10. (S)-Hydroxyhexanoyl-CoA:NAD+ oxidoreductase
   NAD+ + (S)-3-hydroxyhexanoyl-CoA <=> 3-oxohexanoyl-CoA + H+ + NADH  (cytosol)
   Genes: (c2886) or (c4793) or (c2467)

11. Putative acyl-coa dehydrogenase
   (7Z)-hexadecenoyl-CoA + an oxidized electron-transfer flavoprotein + H+ => (2E,7Z)-hexadecenoyl-CoA + a reduced electron-transfer flavoprotein  (cytosol)
   Genes: (c2464) or (c0371) or (c5275) or (c2090)

12. Putative crotonase
   (2E,7Z)-hexadecenoyl-CoA + H2O => (S)-3-hydroxy-(7Z)-hexadecenoyl-CoA  (cytosol)
   Genes: (c5301) or (c5023) or (c4793) or (c2886)

13. RXN-17781
   (S)-3-hydroxy-(7Z)-hexadecenoyl-CoA + NAD+ => 3-oxo-(7Z)-hexadecenoyl-CoA + NADH + H+  (cytosol)
   Genes: (c2886) or (c4793) or (c2467)

14. Probable 3-ketoacyl-CoA thiolase
   3-oxo-(7Z)-hexadecenoyl-CoA + CoA => (5Z)-tetradecenoyl-CoA + acetyl-CoA  (cytosol)
   Genes: (c4792) or (c2887) or (c2767)

15. Putative acyl-coa dehydrogenase
   (5Z)-tetradecenoyl-CoA + an oxidized electron-transfer flavoprotein + H+ => (2E,5Z)-tetradecenoyl-CoA + a reduced electron-transfer flavoprotein  (cytosol)
   Genes: (c0371) or (c2090) or (c5275) or (c2464)

16. RXN0-5391
   (2E,5Z)-tetradecenoyl-CoA <=> (3E,5Z)-tetradeca-3,5-dienoyl-CoA  (cytosol)
   Genes: (c2886) or (c4793)

17. Acyl-CoA thioesterase II
   (3E,5Z)-tetradeca-3,5-dienoyl-CoA + H2O => H+ + CoA + (3E,5Z)-tetradecadienoate  (cytosol)
   Genes: (c0571) or (c1719) or (c0815)

18. Putative crotonase
   (2E,5Z)-tetradecenoyl-CoA + H2O => (S)-3-hydroxy-(5Z)-tetradecenoyl-CoA  (cytosol)
   Genes: (c2886) or (c4793) or (c5301) or (c5023)

19. RXN-14393
   (S)-3-hydroxy-(5Z)-tetradecenoyl-CoA + NAD+ => 3-oxo-(5Z)-tetradecenoyl-CoA + NADH + H+  (cytosol)
   Genes: (c2886) or (c4793) or (c2467)

20. Probable 3-ketoacyl-CoA thiolase
   3-oxo-(5Z)-tetradecenoyl-CoA + CoA => (3Z)-dodec-3-enoyl-CoA + acetyl-CoA  (cytosol)
   Genes: (c4792) or (c2887) or (c2767)

21. 3-cis-Dodecenoyl-CoA delta3-cis-delta2-trans-isomerase
   (3Z)-dodec-3-enoyl-CoA <=> (2E)-dodec-2-enoyl-CoA  (cytosol)
   Genes: (c2886) or (c4793)

22. Putative crotonase
   (2E)-dodec-2-enoyl-CoA + H2O => (S)-3-hydroxydodecanoyl-CoA  (cytosol)
   Genes: (c4793) or (c2886) or (c5301) or (c5023)

23. (S)-3-Hydroxydodecanoyl-CoA:NAD+ oxidoreductase
   NAD+ + (S)-3-hydroxydodecanoyl-CoA => 3-oxododecanoyl-CoA + NADH + H+  (cytosol)
   Genes: (c4793) or (c2886) or (c2467)

24. decanoyl-CoA C-acyltransferase
   3-oxododecanoyl-CoA + CoA => decanoyl-CoA + acetyl-CoA  (cytosol)
   Genes: (c2767) or (c4792) or (c2887)

25. decanoyl-CoA dehydrogenase
   decanoyl-CoA + an oxidized electron-transfer flavoprotein + H+ => (2E)-dec-2-enoyl-CoA + a reduced electron-transfer flavoprotein  (cytosol)
   Genes: c0371

26. Putative crotonase
   (2E)-dec-2-enoyl-CoA + H2O => (S)-3-hydroxydecanoyl-CoA  (cytosol)
   Genes: (c5301) or (c5023) or (c4793) or (c2886)

27. (S)-Hydroxydecanoyl-CoA:NAD+ oxidoreductase
   (S)-3-hydroxydecanoyl-CoA + NAD+ => 3-oxodecanoyl-CoA + NADH + H+  (cytosol)
   Genes: (c2886) or (c4793) or (c2467)

28. Probable 3-ketoacyl-CoA thiolase
   3-oxodecanoyl-CoA + CoA => octanoyl-CoA + acetyl-CoA  (cytosol)
   Genes: (c2767) or (c4792) or (c2887) or (c2886) or (c4793)

29. RXN-14229
   octanoyl-CoA + an oxidized electron-transfer flavoprotein + H+ => a reduced electron-transfer flavoprotein + (2E)-oct-2-enoyl-CoA  (cytosol)
   Genes: c0371

30. Putative crotonase
   (2E)-oct-2-enoyl-CoA + H2O => (S)-3-hydroxyoctanoyl-CoA  (cytosol)
   Genes: (c4793) or (c2886) or (c5301) or (c5023)

31. (S)-Hydroxyoctanoyl-CoA:NAD+ oxidoreductase
   (S)-3-hydroxyoctanoyl-CoA + NAD+ => 3-oxooctanoyl-CoA + NADH + H+  (cytosol)
   Genes: (c4793) or (c2886) or (c2467)

32. hexanoyl-CoA C-acyltransferase
   CoA + 3-oxooctanoyl-CoA => hexanoyl-CoA + acetyl-CoA  (cytosol)
   Genes: (c2767) or (c4792) or (c2887)

33. hexanoyl-CoA dehydrogenase
   hexanoyl-CoA + H+ + an oxidized electron-transfer flavoprotein => (2E)-hexenoyl-CoA + a reduced electron-transfer flavoprotein  (cytosol)
   Genes: c0371

34. Putative crotonase
   (2E)-hexenoyl-CoA + H2O => (S)-3-hydroxyhexanoyl-CoA  (cytosol)
   Genes: (c5301) or (c5023) or (c4793) or (c2886)

Subsystem: oleate beta-oxidation